AGORA2 Sarcina nov ERR171264: CoA synthesis
Organism: Sarcina nov ERR171264
10 reactions and 9 genes.

reaction | equation | compartment | EC | gene rule | PMID
acyl-carrier protein synthase | apoprotein + Coenzyme A -> acyl carrier protein + proton + adenosine 3,5-bismonophosphate(4-) | cytosol | 2.7.8.7 | ERR171264.contigs.RAST.CDS.1304 | -
3-methyl-2-oxobutanoate hydroxymethyltransferase | 3-methyl-2-oxobutanoate + Water + 5,10-Methylenetetrahydrofolate -> 2-Dehydropantoate + 5,6,7,8-Tetrahydrofolate | cytosol | 2.1.2.11 | ERR171264.contigs.RAST.CDS.1439 | -
2 dehydropantoate 2 reductase | 2-Dehydropantoate + proton + Nicotinamide adenine dinucleotide phosphate - reduced <-> Nicotinamide adenine dinucleotide phosphate + (R)-Pantoate | cytosol | 1.1.1.169 | ERR171264.contigs.RAST.CDS.3488 or ERR171264.contigs.RAST.CDS.2866 | -
pantothenate synthase | beta-alanine + ATP + (R)-Pantoate -> AMP + proton + (R)-Pantothenate + Diphosphate | cytosol | 6.3.2.1 | ERR171264.contigs.RAST.CDS.1438 | -
Pantothenate Kinase | ATP + (R)-Pantothenate -> D-4-Phosphopantothenate + ADP + proton | cytosol | 2.7.1.33 | ERR171264.contigs.RAST.CDS.136 | -
Phosphopantothenate-Cysteine Ligase | D-4-Phosphopantothenate + ATP + L-cysteine -> N-((R)-4-Phosphopantothenoyl)-L-cysteine + AMP + proton + Diphosphate | cytosol | 6.3.2.-, 6.3.2.5 | ERR171264.contigs.RAST.CDS.3816 | -
Phosphopantothenoylcysteine Decarboxylase | N-((R)-4-Phosphopantothenoyl)-L-cysteine + proton -> Carbon dioxide + Pantetheine 4-phosphate | cytosol | 4.1.1.36 | ERR171264.contigs.RAST.CDS.3816 and ERR171264.contigs.RAST.CDS.3816 | -
Phosphopantetheine Adenylyltransferase (Ec 2.7.7.3) | ATP + proton + Pantetheine 4-phosphate -> Dephospho-CoA + Diphosphate | cytosol | - | ERR171264.contigs.RAST.CDS.3833 | -
Dephospho Coenzyme A Kinase | ATP + Dephospho-CoA -> ADP + Coenzyme A + proton | cytosol | 2.7.1.24 | ERR171264.contigs.RAST.CDS.2689 | -
(R)-4-Phosphopantothenate:L-Cysteine Ligase Ec:6.3.2.5 | D-4-Phosphopantothenate + CTP + L-cysteine -> N-((R)-4-Phosphopantothenoyl)-L-cysteine + CMP + proton + Diphosphate | cytosol | 6.3.2.5 | ERR171264.contigs.RAST.CDS.3816 | -